One subsystem of KBase model GCF_000219725.1, a genome-scale metabolic model of Gracilinema caldarium DSM 7334: 18 reactions and 11 genes.
The model file names no subsystems; reactions are grouped by the subsystem or pathway that their identifiers have in BiGG, VMH, KEGG or MetaCyc, so a group may be only a fragment of its pathway.

reaction | equation | compartment | EC | gene rule | PMID
Shikimate:NADP+ 3-oxidoreductase | NADP + Shikimate <=> NADPH + H+ + 3-Dehydroshikimate | cytosol | 1.1.1.25, 1.1.1.282 | SPICA_RS11820 | -
L-arogenate:2-oxoglutarate aminotransferase | Oxaloacetate + Pretyrosine <=> L-Aspartate + Prephenate | cytosol | 2.6.1.57, 2.6.1.78 | SPICA_RS06720 | -
prephenate hydro-lyase (decarboxylating; phenylpyruvate-forming) | H+ + Prephenate => H2O + CO2 + Phenylpyruvate | cytosol | 4.2.1.51, 4.2.1.91 | - | -
Phosphoenolpyruvate:D-erythrose-4-phosphate C-(1-carboxyvinyl)transferase (phosphate hydrolysing, 2-carboxy-2-oxoethyl-forming) | H2O + Phosphoenolpyruvate + D-Erythrose4-phosphate => Phosphate + DAHP | cytosol | 2.5.1.54, 4.1.2.15 | SPICA_RS02170 and SPICA_RS13570 | -
2-Dehydro-3-deoxy-D-arabino-heptonate 7-phosphate phosphate-lyase (cyclyzing) | DAHP => Phosphate + 5-Dehydroquinate | cytosol | 4.2.3.4 | SPICA_RS07390 | -
3-Dehydroquinate hydro-lyase | 5-Dehydroquinate => H2O + 3-Dehydroshikimate | cytosol | 4.2.1.10 | - | -
ATP:shikimate 3-phosphotransferase | ATP + Shikimate => ADP + H+ + 3-phosphoshikimate | cytosol | 2.7.1.71 | - | -
Phosphoenolpyruvate:3-phosphoshikimate 5-O-(1-carboxyvinyl)-transferase | Phosphoenolpyruvate + 3-phosphoshikimate <=> Phosphate + 5-O--1-Carboxyvinyl-3-phosphoshikimate | cytosol | 2.5.1.19 | SPICA_RS12740 | -
5-O-(1-Carboxyvinyl)-3-phosphoshikimate phosphate-lyase (chorismate-forming) | 5-O--1-Carboxyvinyl-3-phosphoshikimate => Phosphate + Chorismate | cytosol | 4.2.3.5 | SPICA_RS11720 | -
Chorismate pyruvate-lyase (amino-accepting) | L-Glutamine + Chorismate => Pyruvate + L-Glutamate + H+ + Anthranilate | cytosol | 4.1.3.27 | SPICA_RS00855 | -
N-(5-Phospho-D-ribosyl)anthranilate:pyrophosphate phosphoribosyl-transferase | Anthranilate + PRPP => PPi + H+ + N-5-phosphoribosyl-anthranilate | cytosol | 2.4.2.18 | SPICA_RS00860 | -
N-(5-Phospho-beta-D-ribosyl)anthranilate ketol-isomerase | N-5-phosphoribosyl-anthranilate => 1-(2-carboxyphenylamino)-1-deoxyribulose 5-phosphate | cytosol | 5.3.1.24 | - | -
1-(2-Carboxyphenylamino)-1-deoxy-D-ribulose-5-phosphate carboxy-lyase(cyclizing) | H+ + 1-(2-carboxyphenylamino)-1-deoxyribulose 5-phosphate => H2O + CO2 + Indoleglycerol phosphate | cytosol | 4.1.1.48 | SPICA_RS14575 | -
(1S,2R)-1-C-(indol-3-yl)glycerol 3-phosphate D-glyceraldehyde-3-phosphate-lyase | Indoleglycerol phosphate <=> Glyceraldehyde3-phosphate + indol | cytosol | 4.1.2.8, 4.2.1.20 | SPICA_RS00875 | -
L-serine hydro-lyase (adding indole; L-tryptophan-forming) | L-Serine + indol => H2O + L-Tryptophan | cytosol | 4.2.1.122, 4.2.1.20 | SPICA_RS00875 | -
chorismate pyruvate-lyase (amino-accepting; anthranilate-forming) | NH3 + Chorismate => H2O + Pyruvate + H+ + Anthranilate | cytosol | 4.1.3.27 | SPICA_RS00855 | -
Chorismate pyruvatemutase | Chorismate => Prephenate | cytosol | 5.4.99.5 | - | -
L-arogenate:NADP+ oxidoreductase | NADP + Pretyrosine => NADPH + CO2 + L-Tyrosine | cytosol | 1.3.1.78, 1.3.1.79 | - | -

Subsystem: Phenylalanine, tyrosine and tryptophan biosynthesis